Methane metabolism in an organism or community that the file does not name
Subsystem of 1496.5990.PATRIC.KEGGprot.bhi (csbl/cdifficile_diet_interactions), a genome-scale metabolic model of an organism or community that the file does not name. It holds 14 reactions and 28 genes.
The model file names no subsystems; reactions are grouped by the subsystem or pathway that their identifiers have in BiGG, VMH, KEGG or MetaCyc, so a group may be only a fragment of its pathway.
Gene identifiers with a prefix, such as dhy:DESAM_22496, appear to be sequence matches in KEGG and can belong to other species.

- CO2 + 3 H+ + Reducedferredoxin <=> H2O + CO + Oxidizedferredoxin in the cytosol. carbon-monoxide,water:ferredoxin oxidoreductase (EC 1.2.7.4), encoded by dhy:DESAM_22496 or cdf:CD630_01750 or twi:Thewi_0374 or cdc:CD196_0661 or cdf:CD630_01740.
- CO + 5-Methyl-H4MPT + CoA => H4MPT + Acetyl-CoA + H+ in the cytosol. Carbon Monoxide Dehydrogenase/Acetyl-Coa Synthase (Codh/Acs) (EC 1.2.7.4, 1.2.99.2, 2.1.1.-), encoded by cdf:CD630_07260 or cdf:CD630_07250.
- L-Serine + H4MPT <=> 5,10-Methylenetetrahydromethanopterin + H2O + Glycine in the cytosol. 5,10-methylenetetrahydromethanopterin:glycine hydroxymethyltransferase (EC 2.1.2.-, 2.1.2.1), encoded by cdf:CD630_27260 or cdf:CD630_28340.
- D-arabino-6-Phospho-hex-3-ulose <=> D-fructose-6-phosphate in the cytosol. D-Arabino-Hex-3-Ulose-6-Phosphate Isomerase (EC 5.3.1.27), encoded by mfv:Mfer_1158 or ast:Asulf_00165.
- ATP + D-fructose-6-phosphate <=> D-fructose-1,6-bisphosphate + ADP + H+ in the cytosol. Phosphofructokinase (EC 2.7.1.11), encoded by cdf:CD630_31100 or cdf:CD630_33950 or pdc:CDIF630_03359.
- Glycerone-phosphate + Glyceraldehyde3-phosphate <=> D-fructose-1,6-bisphosphate in the cytosol. Fructose-Bisphosphate Aldolase, Putative (EC 4.1.2.13), encoded by cdc:CD196_2932 or cdc:CD196_0388.
- H2O + D-fructose-1,6-bisphosphate <=> Phosphate + D-fructose-6-phosphate in the cytosol. Fructose-1,6-Bisphosphatase, Putative / D-Fructose-1,6-Bisphosphate 1-Phosphohydrolase, Putative / Fbpase, Putative (EC 3.1.3.11), encoded by cdc:CD196_1051.
- 7,8-didemethyl-8-hydroxy-5-deazariboflavin + lactyl-(2)-diphospho-(5')-guanosine => 10-[(2S,3S,4R)-5-{[(1S)-1-carboxylatoethyl phosphonato]oxy}-2,3,4-trihydroxypentyl]-8-hydroxy- 2,4-dioxo-2H,3H,4H,10H-pyrimido[4,5-b]quinolin-3-ide + H+ + GMP in the cytosol. (2S)-Lactyl-2-Diphospho-5'-Guanosine:7,8-Didemethyl-8-Hydroxy-5-Deazariboflavin Lactylphosphotransferase (EC 2.7.8.28), encoded by mfv:Mfer_0319.
- 10-[(2S,3S,4R)-5-{[(1S)-1-carboxylatoethyl phosphonato]oxy}-2,3,4-trihydroxypentyl]-8-hydroxy- 2,4-dioxo-2H,3H,4H,10H-pyrimido[4,5-b]quinolin-3-ide + L-Glutamate + GTP => Coenzyme F420-1 + Phosphate + GDP + H+ in the cytosol. L-glutamate:coenzyme F420-0 ligase (GDP-forming) (EC 6.3.2.31), encoded by rxy:Rxyl_0973 or mst:Msp_1402 or kbs:EPA93_18905.
- Coenzyme F420-1 + L-Glutamate + GTP => Coenzyme F420 + Phosphate + GDP + H+ in the cytosol. L-glutamate:coenzyme F420-1 ligase (GDP-forming) (EC 6.3.2.34), encoded by rxy:Rxyl_0973 or mst:Msp_1402 or kbs:EPA93_18905.
- Formylmethanofuran + H2O <=> Methanofuran + Formate in the cytosol. rxn07849 (EC 1.2.99.5), encoded by pdc:CDIF630_00293 or afg:AFULGI_00004370 or dfl:DFE_1350.
- NADP + Formate => NADPH + CO2 in the cytosol. Formate dehydrogenase (NADP+) (EC 1.17.1.10, 1.2.1.43), encoded by psel:GM415_12865 or chy:CHY_0733.
- (CH3)2NH + CoM <=> Methyl CoM + Methanamine in the cytosol. dimethylamine:5-hydroxybenzimidazolylcobamide Co-methyltransferase (EC 2.1.1.249), encoded by psor:RSJ16_09065.
- Methanamine + L-Glutamate <=> N-Methyl-L-glutamate + NH3 in the cytosol. Methylamine:L-glutamate N-methyltransferase (EC 2.1.1.21), encoded by pdc:CDIF630_00947.